SRR9222218.asm1 (Gibbons-Lab/2021_microbiome_course_data): Coenzymes and prosthetic groups
Organism: an organism or community that the file does not name
3 reactions and 2 genes.
The model file names no subsystems; reactions are grouped by the subsystem or pathway that their identifiers have in BiGG, VMH, KEGG or MetaCyc, so a group may be only a fragment of its pathway.

- 2 S-Adenosyl-L-methionine + Uroporphyrinogen III => 2 S-Adenosyl-L-homocysteine + 2 H+ + Dihydrosirohydrochlorin in the cytosol. Uroporphyrinogen methyltransferase (EC 2.1.1.107), encoded by k141_210_53.
- NAD+ + Dihydrosirohydrochlorin => H+ + NADH + Sirohydrochlorin in the cytosol. Sirohydrochlorin dehydrogenase  NAD (EC 1.3.1.76), encoded by k141_210_52.
- Fe2+ + Sirohydrochlorin => 2 H+ + Siroheme in the cytosol. Sirohydrochlorin ferrochetalase (EC 4.99.1.4), no gene assigned.